# Cardiolipin Biosynthesis CL(16:0/22:6(4Z,7Z,10Z,13Z,16Z,19Z)/22:6(4Z,7Z,10Z,13Z,16Z,19Z)/22:5(4Z,7Z,10Z,13Z,16Z)) (SMP0077685, PW078701)

Organism: Bos taurus
Category: Metabolic

## Description
Cardiolipin (CL) is an important component of the inner mitochondrial membrane where it constitutes about 20% of the total lipid composition. It is essential for the optimal function of numerous enzymes that are involved in mitochondrial energy metabolism. (Wikipedia) Cardiolipin biosynthesis occurs mainly in the mitochondria, but there also exists an alternative synthesis route for CDP-diacylglycerol that takes place in the endoplasmic reticulum. This second route may supplement this pathway. All membrane-localized enzymes are coloured dark green in the image. First, dihydroxyacetone phosphate (or glycerone phosphate) from glycolysis is used by the cytosolic enzyme glycerol-3-phosphate dehydrogenase [NAD(+)] to synthesize sn-glycerol 3-phosphate. Second, the mitochondrial outer membrane enzyme glycerol-3-phosphate acyltransferase esterifies an acyl-group to the sn-1 position of sn-glycerol 3-phosphate to form 1-acyl-sn-glycerol 3-phosphate (lysophosphatidic acid or LPA). Third, the enzyme 1-acyl-sn-glycerol-3-phosphate acyltransferase converts LPA into phosphatidic acid (PA or 1,2-diacyl-sn-glycerol 3-phosphate) by esterifying an acyl-group to the sn-2 position of the glycerol backbone. PA is then transferred to the inner mitochondrial membrane to continue cardiolipin synthesis. Fourth, magnesium-dependent phosphatidate cytidylyltransferase catalyzes the conversion of PA into CDP-diacylglycerol. Fifth, CDP-diacylglycerol--glycerol-3-phosphate 3-phosphatidyltransferase synthesizes phosphatidylglycerophosphate (PGP). Sixth, phosphatidylglycerophosphatase and protein-tyrosine phosphatase dephosphorylates PGP to form phosphatidylglycerol (PG). Last, cardiolipin synthase catalyzes the synthesis of cardiolipin by transferring a phosphatidyl group from a second CDP-diacylglycerol to PG. It requires a divalent metal cation cofactor.

## Steps
1. NADH + Dihydroxyacetone phosphate + Hydrogen Ion => NAD + Glycerol 3-phosphate; enzyme: Glycerol-3-phosphate dehydrogenase [NAD(+)], cytoplasmic (GPD1)
2. Palmityl-CoA + Glycerol 3-phosphate => Coenzyme A + LPA(16:0/0:0); enzyme: Dihydroxyacetone phosphate acyltransferase (GNPAT)
3. Docosahexaenoyl-CoA + LPA(16:0/0:0) => Coenzyme A + PA(16:0/22:6(4Z,7Z,10Z,13Z,16Z,19Z)); enzyme: 1-acyl-sn-glycerol-3-phosphate acyltransferase delta (AGPAT4)
4. Transport: PA(16:0/22:6(4Z,7Z,10Z,13Z,16Z,19Z)) [Mitochondrial Outer Membrane] => PA(16:0/22:6(4Z,7Z,10Z,13Z,16Z,19Z)) [Mitochondrial Inner Membrane]
5. Cytidine triphosphate + PA(16:0/22:6(4Z,7Z,10Z,13Z,16Z,19Z)) => CDP-DG(16:0/22:6(4Z,7Z,10Z,13Z,16Z,19Z)) + Pyrophosphate; enzyme: Phosphatidate cytidylyltransferase 2 (CDS2); EC 2.7.7.41
6. CDP-DG(16:0/22:6(4Z,7Z,10Z,13Z,16Z,19Z)) + Glycerol 3-phosphate => Cytidine monophosphate + PGP(16:0/22:6(4Z,7Z,10Z,13Z,16Z,19Z)); enzyme: CDP-diacylglycerol--glycerol-3-phosphate 3-phosphatidyltransferase, mitochondrial (PGS1); EC 2.7.8.5
7. Water + PGP(16:0/22:6(4Z,7Z,10Z,13Z,16Z,19Z)) => PG(16:0/22:6(4Z,7Z,10Z,13Z,16Z,19Z)) + Phosphate; enzyme: Protein tyrosine phosphatase, mitochondrial 1 (PTPMT1)
8. PG(16:0/22:6(4Z,7Z,10Z,13Z,16Z,19Z)) + CDP-DG(22:6(4Z,7Z,10Z,13Z,16Z,19Z)/22:5(4Z,7Z,10Z,13Z,16Z)) => Cytidine monophosphate + CL(16:0/22:6(4Z,7Z,10Z,13Z,16Z,19Z)/22:6(4Z,7Z,10Z,13Z,16Z,19Z)/22:5(4Z,7Z,10Z,13Z,16Z)); enzyme: CRLS1 protein (CRLS1)

## Linked pathways
Glycolysis via Dihydroxyacetone phosphate

## Proteins
Glycerol-3-phosphate dehydrogenase [NAD(+)], cytoplasmic (GPD1, Q5EA88); Phosphatidate cytidylyltransferase 2 (CDS2, A0JNC1); Dihydroxyacetone phosphate acyltransferase (GNPAT, A4IF87); CDP-diacylglycerol--glycerol-3-phosphate 3-phosphatidyltransferase, mitochondrial (PGS1, Q2KJ28); CRLS1 protein (CRLS1, A5PJS7); Protein tyrosine phosphatase, mitochondrial 1 (PTPMT1, Q2NKZ7); 1-acyl-sn-glycerol-3-phosphate acyltransferase delta (AGPAT4, Q5E9R2)

## Metabolites
CDP-DG(16:0/22:6(4Z,7Z,10Z,13Z,16Z,19Z)); CDP-DG(22:6(4Z,7Z,10Z,13Z,16Z,19Z)/22:5(4Z,7Z,10Z,13Z,16Z)); CL(16:0/22:6(4Z,7Z,10Z,13Z,16Z,19Z)/22:6(4Z,7Z,10Z,13Z,16Z,19Z)/22:5(4Z,7Z,10Z,13Z,16Z)); Coenzyme A; Cytidine monophosphate; Cytidine triphosphate; Dihydroxyacetone phosphate; Docosahexaenoyl-CoA; Glycerol 3-phosphate; Hydrogen Ion; LPA(16:0/0:0); NAD; NADH; PA(16:0/22:6(4Z,7Z,10Z,13Z,16Z,19Z)); PG(16:0/22:6(4Z,7Z,10Z,13Z,16Z,19Z)); PGP(16:0/22:6(4Z,7Z,10Z,13Z,16Z,19Z)); Palmityl-CoA; Phosphate; Pyrophosphate; Water